One subsystem of bsubtilis (hollowjellyfish0405/GEM-Analysis-gapseq-AlphaGEM-Zebrafish), a genome-scale metabolic model of an organism or community that the file does not name: 7 reactions and 4 genes.

1. L-Cysteine hydrogen-sulfide-lyase (deaminating; pyruvate-forming), EC 4.4.1.1, 4.2.1.15
   H2O + L-Cysteine → H+ + Pyruvate + NH3 + H2S  (cytosol)
   Genes: sp_O05394_O05394 or sp_O31631_O31631 or sp_O31632_O31632 or sp_Q08432_Q08432

2. L-Cystine L-Cysteine-lyase (deaminating), EC 4.4.1.1, 4.2.1.15
   H2O + L-Cystine ⇌ Pyruvate + NH3 + Thiocysteine  (cytosol)
   Genes: sp_O05394_O05394 or sp_O31631_O31631 or sp_O31632_O31632 or sp_Q08432_Q08432

3. Cystathionine L-homocysteine-lyase (deaminating), EC 4.4.1.13, 4.4.1.6, 4.4.1.8
   H2O + Cystathionine → Pyruvate + NH3 + Homocysteine  (cytosol)
   Genes: sp_O05394_O05394 or sp_O31631_O31631 or sp_O31632_O31632 or sp_Q08432_Q08432

4. Selenocystathionine L-homocysteine-lyase (deaminating), EC 4.4.1.13, 4.4.1.6, 4.4.1.8
   H2O + Selenocystathionine → Pyruvate + NH3 + Selenohomocysteine  (cytosol)
   Genes: sp_O05394_O05394 or sp_O31631_O31631 or sp_O31632_O31632 or sp_Q08432_Q08432

5. S-Alkyl-L-cysteine alkylthiol-lyase (deaminating), EC 4.4.1.13, 4.4.1.6, 4.4.1.8
   H2O + H+ + S-Alkyl-L-cysteine → Pyruvate + NH3 + Alkyl thiol  (cytosol)
   Genes: sp_O05394_O05394 or sp_O31631_O31631 or sp_O31632_O31632 or sp_Q08432_Q08432

6. RS-CH2-CH(NH3+)COO- thiol-lyase (deaminating), EC 4.4.1.13, 4.4.1.6, 4.4.1.8
   H2O + H+ + S-Aryl-L-cysteine → Pyruvate + NH3 + RSH  (cytosol)
   Genes: sp_O05394_O05394 or sp_O31631_O31631 or sp_O31632_O31632 or sp_Q08432_Q08432

7. L-cystathionine L-homocysteine-lyase (deaminating; pyruvate-forming), EC 4.4.1.13, 4.4.1.6, 4.4.1.8
   H2O + (2R)-2-azaniumyl-4-{[(2R)-2-azaniumyl-2-carboxylatoethyl]sulfanyl}butanoate → Pyruvate + NH3 + Homocysteine  (cytosol)
   Genes: sp_O05394_O05394 or sp_O31631_O31631 or sp_O31632_O31632 or sp_Q08432_Q08432

Subsystem: glucosinolate biosynthesis from phenylalanine